One subsystem of Hyphomicrobium-nitrativorans (paromita98/RECONSTRUCTION-OF-GENOME-SCALE-METABOLIC-MODEL), a genome-scale metabolic model of Hyphomicrobium nitrativorans: 14 reactions and 3 genes.

- Chorismate -> Pyruvate + 4-Hydroxybenzoate in the cytosol. chorismate pyruvate-lyase (4-hydroxybenzoate-forming) (EC 4.1.3.40), no gene assigned.
- 4-Hydroxybenzoate + all-trans-Hexaprenyl diphosphate -> H+ + PPi + 3-Hexaprenyl-4-hydroxybenzoate in the cytosol. rxn03894 (EC 2.5.1.39), no gene assigned.
- 4-Hydroxybenzoate + Solanesyl diphosphate -> H+ + PPi + Nonaprenyl-4-hydroxybenzoate in the cytosol. solanesyl-diphosphate:4-hydroxybenzoate nonaprenyltransferase (EC 2.5.1.39), no gene assigned.
- S-Adenosyl-L-methionine + 3-Hexaprenyl-4,5-dihydroxybenzoate <-> H+ + S-Adenosyl-homocysteine + 3-Hexaprenyl-4-hydroxy-5-methoxybenzoate in the cytosol. S-adenosyl-L-methionine:3-hexaprenyl-4,5-dihydroxylate O-methyltransferase (EC 2.1.1.114), encoded by NC_022997_1_684369_683614.
- S-Adenosyl-L-methionine + 3-Demethylubiquinone-9 <-> S-Adenosyl-homocysteine + Ubiquinone-9 in the cytosol. S-adenosyl-L-methionine:2-nonaprenyl-3-methyl-5-hydroxy-6-methoxy-1,4-benzoquinone 3-O-methyltransferase (EC 2.1.1.64), encoded by NC_022997_1_684333_683617.
- S-Adenosyl-L-methionine + 2-Octaprenyl-3-methyl-5-hydroxy-6-methoxy-1,4-benzoquinol <-> H+ + S-Adenosyl-homocysteine + Ubiquinol-8 in the cytosol. 5-demethylubiquinone-8 methyltransferase (EC 2.1.1.64), encoded by NC_022997_1_684333_683617.
- S-Adenosyl-L-methionine + 2-Octaprenyl-3-methyl-5-hydroxy-6-methoxy-1,4-benzoquinone <-> H+ + S-Adenosyl-homocysteine + Ubiquinone-8 in the cytosol. 3-demethylubiquinone-9 3-o-methyltransferase (EC 2.1.1.64), encoded by NC_022997_1_684333_683617.
- S-Adenosyl-L-methionine + 2-Hexaprenyl-3-methyl-5-hydroxy-6-methoxy-1,4-benzoquinone <-> S-Adenosyl-homocysteine + Ubiquinone-6 in the cytosol. S-adenosyl-L-methionine:2-hexaprenyl-3-methyl-5-hydroxy-6-methoxy-1,4-benzoquinone 3-O-methyltransferase (EC 2.1.1.114), encoded by NC_022997_1_684369_683614.
- S-Adenosyl-L-methionine + 3-Polyprenyl-4,5-dihydroxybenzoate <-> H+ + S-Adenosyl-homocysteine + 3-Polyprenyl-4-hydroxy-5-methoxybenzoate in the cytosol. S-adenosyl-L-methionine:3-Polyprenyl-4,5-dihydroxylate5-O-methyltransferase (EC 2.1.1.114), encoded by NC_022997_1_684369_683614.
- S-Adenosyl-L-methionine + 2-Polyprenyl-3-methyl-5-hydroxy-6-methoxy-1,4-benzoquinone <-> H+ + S-Adenosyl-homocysteine + Q in the cytosol. R08781 (EC 2.1.1.64), encoded by NC_022997_1_684333_683617.
- S-Adenosyl-L-methionine + 2-Hexaprenyl-6-methoxy-1,4-benzoquinone -> H+ + S-Adenosyl-homocysteine + 2-Hexaprenyl-3-methyl-6-methoxy-1,4-benzoquinone in the cytosol. rxn03391 (EC 2.1.1.201), encoded by NC_022997_1_1574483_1573734.
- S-Adenosyl-L-methionine + 2-Octaprenyl-6-methoxy-1,4-benzoquinone -> H+ + S-Adenosyl-homocysteine + 2-Octaprenyl-3-methyl-6-methoxy-1,4-benzoquinone in the cytosol. rxn03397_c0 (EC 2.1.1.201), encoded by NC_022997_1_1574483_1573734.
- S-Adenosyl-L-methionine + 2-Octaprenyl-6-methoxy-1,4-benzoquinol -> H+ + S-Adenosyl-homocysteine + 2-Octaprenyl3-methyl-6-methoxy- 1,4-benzoquinol in the cytosol. 2-Octaprenyl-6-methoxy-benzoquinol methylase (EC 2.1.1.201), encoded by NC_022997_1_1574483_1573734.
- S-Adenosyl-L-methionine + 2-Polyprenyl-6-methoxy-1,4-benzoquinone -> H+ + S-Adenosyl-homocysteine + 2-Polyprenyl-3-methyl-6-methoxy-1,4-benzoquinone in the cytosol. R08774 (EC 2.1.1.201), encoded by NC_022997_1_1574483_1573734.

Subsystem: ubiquinol-8 biosynthesis (eukaryotic)